Glycerophospholipid metabolism in Limosilactobacillus fermentum
Subsystem of Lactobacillus fermentum strain 779_LFER (Tjmoutinho/Lactobacillus), a genome-scale metabolic model of Limosilactobacillus fermentum. It holds 9 reactions and 9 genes.
The model file names no subsystems; reactions are grouped by the subsystem or pathway that their identifiers have in BiGG, VMH, KEGG or MetaCyc, so a group may be only a fragment of its pathway.

1. sn-Glycero-3-phosphocholine glycerophosphohydrolase, EC 3.1.4.2, 3.1.4.46
   H2O + Glycerophosphocholine -> H+ + Glycerol-3-phosphate + Choline  (cytosol)
   Genes: 1613__SBML_DOT)SBML_DOT__peg_._1038 or 1613__SBML_DOT)SBML_DOT__peg_._1227

2. sn-Glycerol-3-phosphate:NADP+ 2-oxidoreductase, EC 1.1.1.94
   NADP + Glycerol-3-phosphate <-> NADPH + H+ + Glycerone-phosphate  (cytosol)
   Genes: 1613__SBML_DOT)SBML_DOT__peg_._628 or 1613__SBML_DOT)SBML_DOT__peg_._628

3. sn-Glycerol-3-phosphate:NAD+ 2-oxidoreductase, EC 1.1.1.8, 1.1.1.94
   NAD + Glycerol-3-phosphate <-> NADH + H+ + Glycerone-phosphate  (cytosol)
   Genes: 1613__SBML_DOT)SBML_DOT__peg_._628 or 1613__SBML_DOT)SBML_DOT__peg_._628

4. Acyl-CoA:glycerone-phosphate O-acyltransferase, EC 2.3.1.42
   Glycerone-phosphate + Acyl-CoA <-> CoA + Acylglycerone phosphate  (cytosol)
   Genes: 1613__SBML_DOT)SBML_DOT__peg_._635 or 1613__SBML_DOT)SBML_DOT__peg_._742

5. sn-Glycero-3-phosphoethanolamine glycerophosphohydrolase, EC 3.1.4.2, 3.1.4.46
   H2O + Glycerophosphoethanolamine <-> H+ + Glycerol-3-phosphate + Aminoethanol  (cytosol)
   Genes: 1613__SBML_DOT)SBML_DOT__peg_._1038 or 1613__SBML_DOT)SBML_DOT__peg_._1227

6. CTP:sn-glycerol-3-phosphate cytidylyltransferase, EC 2.7.7.39
   CTP + Glycerol-3-phosphate -> PPi + CDPglycerol  (cytosol)

7. ethanolamine ammonia-lyase (acetaldehyde-forming), EC 4.3.1.7
   Aminoethanol <-> NH3 + Acetaldehyde  (cytosol)
   Genes: 1613__SBML_DOT)SBML_DOT__peg_._1216

8. ATP:choline phosphotransferase, EC 2.7.1.32
   ATP + Choline <-> ADP + H+ + Phosphocholine  (cytosol)
   Genes: 1613__SBML_DOT)SBML_DOT__peg_._492

9. CTP:ethanolamine-phosphate cytidylyltransferase, EC 2.7.7.14
   CTP + Phosphoethanolamine <-> PPi + CDPethanolamine  (cytosol)
   Genes: 1613__SBML_DOT)SBML_DOT__peg_._1823